Tryptophan metabolism in Escherichia coli O157 H7 str EC4115
Subsystem of AGORA2 Escherichia coli O157 H7 str EC4115, a genome-scale metabolic model of Escherichia coli O157 H7 str EC4115, version 2.01. It holds 11 reactions and 12 genes.

reaction | equation | compartment | EC | gene rule | PMID
Acetyl Coenzyme A C-Acetyltransferase | 2 Acetyl-CoA <=> Acetoacetyl-CoA + CoA | cytosol | 2.3.1.9 | (ECH74115_RS17520 or ECH74115_RS26270) or (ECH74115_RS20540 or ECH74115_RS26270 or ECH74115_RS17520) | -
anthranilate synthase | chorismate + L-glutamine => anthranilate + L-glutamate + H+ + Pyruvate | cytosol | 4.1.3.27 | 444450.8.1946_2_5.peg or 444450.8.1947_1.peg | -
anthranilate phosphoribosyltransferase | anthranilate + 5-Phospho-alpha-D-ribose 1-diphosphate => Diphosphate + N-(5-Phospho-D-ribosyl)anthranilate | cytosol | 2.4.2.18 | 444450.8.1946_2_5.peg | -
phosphoribosylanthranilate isomerase | N-(5-Phospho-D-ribosyl)anthranilate <=> 1-(2-Carboxyphenylamino)-1-deoxy-D-ribulose 5-phosphate | cytosol | 5.3.1.24 | 444450.8.1945_9_6.peg | -
indole-3-glycerol-phosphate synthase | 1-(2-Carboxyphenylamino)-1-deoxy-D-ribulose 5-phosphate + H+ => C-(3-Indolyl)-glycerol 3-phosphate + CO2 + H2O | cytosol | 4.1.1.48 | 444450.8.1945_9_6.peg | -
tryptophan synthase (indoleglycerol phosphate) | C-(3-Indolyl)-glycerol 3-phosphate + L-serine => Glyceraldehyde 3-phosphate + H2O + L-tryptophan | cytosol | 4.2.1.20 | 444450.8.1943_10.peg or 444450.8.1944_11.peg | -
(1S,2R)-1-C-(indol-3-yl)glycerol 3-phosphate | C-(3-Indolyl)-glycerol 3-phosphate <=> Glyceraldehyde 3-phosphate + Indole | cytosol | 4.2.1.20 | ECH74115_RS09735 and ECH74115_RS09740 | -
tryptophan synthase (indole) | Indole + L-serine => H2O + L-tryptophan | cytosol | 4.2.1.122, 4.2.1.20 | ECH74115_RS09740 and ECH74115_RS09735 | -
Tryptophan 2-monooxygenase | O2 + L-tryptophan => CO2 + H2O + Indole-3-acetamide | cytosol | 1.13.12.3 | - | -
Tryptophanase (L-tryptophan) irreversible | H2O + L-tryptophan => Indole + Ammonium + Pyruvate | cytosol | - | - | -
anthranilate synthase 2 | chorismate + Ammonium => anthranilate + H2O + H+ + Pyruvate | cytosol | 4.1.3.27 | ECH74115_RS09750 and ECH74115_RS09755 | -